filtered-Reactions.tbl (DriesClose/Validation-PaRMMoSaHN): gluconeogenesis III
Organism: an organism or community that the file does not name
16 reactions and 11 genes.

1. Pyruvate:carbon-dioxide ligase (ADP-forming) (rxn00250_c0), EC 6.4.1.1
   Pyruvate + ATP + H2CO3 => Phosphate + H+ + ADP + Oxaloacetate  (cytosol)
   Genes: HFBJIN_25400

2. 2-phospho-D-glycerate hydro-lyase (phosphoenolpyruvate-forming) (rxn00459_c0), EC 4.2.1.11
   2-Phospho-D-glycerate <=> H2O + Phosphoenolpyruvate  (cytosol)
   Genes: HFBJIN_03275 or HFBJIN_14035

3. D-glucose-6-phosphate aldose-ketose-isomerase (rxn00558_c0), EC 5.3.1.9
   D-glucose-6-phosphate <=> D-fructose-6-phosphate  (cytosol)
   Genes: HFBJIN_01820

4. beta-D-Glucose 6-phosphate ketol-isomerase (rxn02380_c0), EC 5.3.1.9
   beta-D-Glucose 6-phosphate <=> D-fructose-6-phosphate  (cytosol)
   Genes: HFBJIN_01820

5. D-fructose-1,6-bisphosphate D-glyceraldehyde-3-phosphate-lyase (glycerone-phosphate-forming) (rxn00786_c0), EC 4.1.2.13, 4.1.2.7
   D-fructose-1,6-bisphosphate <=> Glycerone-phosphate + Glyceraldehyde3-phosphate  (cytosol)
   Genes: HFBJIN_09820 or HFBJIN_15810

6. D-glyceraldehyde-3-phosphate aldose-ketose-isomerase (rxn00747_c0), EC 5.3.1.1
   Glyceraldehyde3-phosphate <=> Glycerone-phosphate  (cytosol)
   Genes: HFBJIN_03260

7. Sedoheptulose 1,7-bisphosphate D-glyceraldehyde-3-phosphate-lyase (rxn01334_c0), EC 4.1.2.13, 4.1.2.7
   Sedoheptulose 1,7-bisphosphate <=> Glycerone-phosphate + D-Erythrose4-phosphate  (cytosol)
   Genes: HFBJIN_09820 or HFBJIN_15810

8. D-Fructose 1-phosphate D-glyceraldehyde-3-phosphate-lyase (rxn01870_c0), EC 4.1.2.13, 4.1.2.7
   D-fructose-1-phosphate <=> Glycerone-phosphate + D-Glyceraldehyde  (cytosol)
   Genes: HFBJIN_09820 or HFBJIN_15810

9. beta-D-fructose-1,6-bisphosphate D-glyceraldehyde-3-phosphate-lyase (glycerone-phosphate-forming) (rxn15116_c0), EC 4.1.2.13, 4.1.2.7
   1,6-di-O-phosphonato-beta-D-fructofuranose <=> Glycerone-phosphate + Glyceraldehyde3-phosphate  (cytosol)
   Genes: HFBJIN_09820 or HFBJIN_15810

10. D-Glyceraldehyde-3-phosphate:NAD+ oxidoreductase(phosphorylating) (rxn00781_c0), EC 1.2.1.12
   Phosphate + NAD + Glyceraldehyde3-phosphate <=> H+ + NADH + 1,3-Bisphospho-D-glycerate  (cytosol)
   Genes: HFBJIN_03250

11. ATP:3-phospho-D-glycerate 1-phosphotransferase (rxn01100_c0), EC 2.7.2.3
   ATP + 3-Phosphoglycerate <=> ADP + 1,3-Bisphospho-D-glycerate  (cytosol)
   Genes: HFBJIN_03255

12. 2,3-bisphospho-D-glycerate 2-phosphohydrolase (rxn01104_c0), EC 5.4.2.11, 3.1.3.13
   H2O + DPG => Phosphate + 2 H+ + 3-Phosphoglycerate  (cytosol)
   Genes: HFBJIN_09090

13. 2-Phospho-D-glycerate 2,3-phosphomutase (rxn01106_c0), EC 5.4.2.12
   2-Phospho-D-glycerate <=> 3-Phosphoglycerate  (cytosol)
   Genes: HFBJIN_03265 or HFBJIN_09090

14. alpha-D-Glucose 6-phosphate ketol-isomerase (rxn01977_c0), EC 5.3.1.9
   D-glucose-6-phosphate <=> beta-D-Glucose 6-phosphate  (cytosol)
   Genes: HFBJIN_01820

15. 3-Phospho-D-erythronate hydro-lyase (rxn02936_c0), EC 4.2.1.11
   3-Phospho-D-erythronate <=> H2O + Phosphoenol-4-deoxy-3-tetrulosonate  (cytosol)
   Genes: HFBJIN_03275 or HFBJIN_14035

16. alpha-D-Glucose 6-phosphate ketol-isomerase (rxn15364_c0), EC 5.3.1.9
   6-O-phosphonato-alpha-D-glucopyranose <=> 6-O-phosphonato-beta-D-fructofuranose  (cytosol)
   Genes: HFBJIN_01820